KBase model GCF_001687565.2: Exchange and demand reactions
Organism: Planococcus antarcticus DSM 14505
104 reactions.

Boundary reactions, extracellular space, leaves the system: Gly-Gln; ARSENOBETAINE; Amylotriose; BET; Gly-Cys; D-Mannitol; L-methionine R-oxide; Acetoacetate; Gly-Met; Spermidine; Maltohexaose; gly-asp-L; Vitamin B12; N-Acetyl-D-glucosamine; Butyro-betaine; L-Alanine; Fumarate; Butyrate; Gly-Phe; Thyminose; Thiamin; D-Methionine; Sorbitol; Hg2+; Sucrose; Maltose; Nitrite; Ala-His; Uracil; Ursin; Cys-Gly; L-Glutamine; L-Valine; Ala-Gln; Cd2+; BIOT; Cbl; L-alanylglycine; Ala-Leu; L-Methionine S-oxide; L-Glutamate; GLUM; L-Arabinose; Pb; L-Methionine; PAN; Arsenate; CO2; Succinate; Vitamin B12r; Gly-Tyr; Riboflavin; Galactose; (R)-3-Hydroxybutanoate; ala-L-asp-L; Gly-Leu; ala-L-glu-L; L-Lysine; Nitrate; Ferrichrome; gly-glu-L; met-L-ala-L; L-Tryptophan; Xylose; L-Leucine; 4-Hydroxy-benzylalcohol; D-Ribose; Arsenite; gly-pro-L; Glycerol; Putrescine; TRHL; L-Proline; Salicin; L-Isoleucine; Dulcose; D-Mannose; XAN; HYXN; Choline; ala-L-Thr-L; crotonobetaine; gly-asn-L; D-Fructose.
Boundary reactions, extracellular space, both ways: Fe2+; Ca2+; O2; H+; Sulfate; Cl-; Mn2+; fe3; K+; Co2+; Phosphate; Cu2+; Zn2+; Mg; D-Glucose; NH3; Na+; H2O.
Boundary reactions, cytosol, leaves the system: Biomass; glycogen(n-1).